Pantothenate and coa biosynthesis in Saccharomyces cerevisiae S288C
Subsystem of The Consensus Genome-Scale Metabolic Model of Yeast (hongzhonglu/digital_cell_course), a genome-scale metabolic model of Saccharomyces cerevisiae S288C. It holds 10 reactions and 10 genes.

1. 2-dehydropantoate 2-reductase, EC 1.1.1.169
   2-dehydropantoate + H+ + NADPH => (R)-pantoate + NADP(+)  (cytoplasm)
   Genes: PAN5
   KEGG R02472; MetaNetX MNXR97779

2. pantothenate synthase, EC 6.3.2.1
   (R)-pantoate + ATP + beta-alanine => (R)-pantothenate + AMP + diphosphate + H+  (cytoplasm)
   Genes: PAN6
   KEGG R02473; MetaNetX MNXR102345

3. pantothenate kinase, EC 2.7.1.33
   (R)-pantothenate + ATP => (R)-4'-phosphopantothenic acid + ADP + H+  (cytoplasm)
   Genes: CAB1
   KEGG R03018; MetaNetX MNXR103050

4. phosphopantothenate-cysteine ligase, EC 6.3.2.5
   (R)-4'-phosphopantothenic acid + CTP + L-cysteine => CMP + diphosphate + H+ + N-[(R)-4-phosphonopantothenoyl]-L-cysteine  (cytoplasm)
   Genes: CAB2
   KEGG R04231; MetaNetX MNXR103119

5. phosphopantothenoylcysteine decarboxylase, EC 4.1.1.36
   H+ + N-[(R)-4-phosphonopantothenoyl]-L-cysteine => CO2 + pantetheine 4'-phosphate  (cytoplasm)
   Genes: CAB3 and SIS2 and VHS3
   KEGG R03269; MetaNetX MNXR103098

6. pantetheine-phosphate adenylyltransferase, EC 2.7.7.3
   ATP + H+ + pantetheine 4'-phosphate => 3'-dephospho-CoA + diphosphate  (cytoplasm)
   Genes: CAB4
   Evidence: PMID 19266201
   KEGG R03035; MetaNetX MNXR95892

7. dephospho-CoA kinase
   3'-dephospho-CoA + ATP => ADP + CoA + H+  (cytoplasm)
   Genes: CAB5
   KEGG R00130; MetaNetX MNXR97762

8. 3-methyl-2-oxobutanoate hydroxymethyltransferase, EC 2.1.2.11
   3-methyl-2-oxobutanoate + 5,10-methylenetetrahydrofolate + H2O => 2-dehydropantoate + THF  (mitochondrion)
   Genes: ECM31
   KEGG R01226; MetaNetX MNXR101702

9. panthetheine-phosphate adenylyltransferase
   ATP + H+ + pantetheine 4'-phosphate => 3'-dephospho-CoA + diphosphate  (mitochondrion)
   KEGG R03035; MetaNetX MNXR95892

10. dephospho-CoA kinase, EC 2.7.1.24
   3'-dephospho-CoA + ATP => ADP + CoA + H+  (mitochondrion)
   Genes: CAB5
   KEGG R00130; MetaNetX MNXR97762

Genes: PAN5, ECM31, CAB5, CAB4, CAB1, PAN6, CAB2, CAB3, SIS2, VHS3